Cherry (AsaLap/PlantGEMs): Citrate cycle (TCA cycle)
Organism: an organism or community that the file does not name
15 reactions and 32 genes.

- (S)-Malate_c + NAD+ ⇌ Oxaloacetate_c + NADH + H+_c in the cytosol. malate dehydrogenase, cytosolic, putative (EC 1.1.1.37), encoded by mRNA:PAV01_REGINAg0005231 or mRNA:PAV04_REGINAg0201441 or mRNA:000160F_QUIVER_SUBSEQ_529068-602109_OBJg0423111 or mRNA:000579F_QUIVER_OBJg0464431 or mRNA:PAV04_REGINAg0209111 or mRNA:PAV08_REGINAg0386781 or mRNA:PAV06_REGINAg0294771 or mRNA:PAV05_REGINAg0255761 or mRNA:PAV06_REGINAg0294311 or mRNA:PAV04_REGINAg0192091 or mRNA:PAV08_REGINAg0386781 or mRNA:PAV06_REGINAg0294771 or mRNA:PAV06_REGINAg0294311 or mRNA:000579F_QUIVER_OBJg0464431 or mRNA:000160F_QUIVER_SUBSEQ_529068-602109_OBJg0423111 or mRNA:PAV05_REGINAg0255761 or mRNA:PAV04_REGINAg0209111 or mRNA:000160F_QUIVER_SUBSEQ_529068-602109_OBJg0423111 or mRNA:000579F_QUIVER_OBJg0464431 or mRNA:PAV04_REGINAg0209111 or mRNA:PAV06_REGINAg0294771 or mRNA:PAV08_REGINAg0386781 or mRNA:PAV06_REGINAg0294311 or mRNA:PAV05_REGINAg0255761 or mRNA:000160F_QUIVER_SUBSEQ_529068-602109_OBJg0423111 or mRNA:PAV06_REGINAg0294771 or mRNA:PAV08_REGINAg0386781 or mRNA:000579F_QUIVER_OBJg0464431 or mRNA:PAV06_REGINAg0294311 or mRNA:PAV04_REGINAg0209111 or mRNA:PAV08_REGINAg0386781 or mRNA:PAV06_REGINAg0294771 or mRNA:PAV06_REGINAg0294311 or mRNA:000579F_QUIVER_OBJg0464431 or mRNA:PAV05_REGINAg0255761 or mRNA:000160F_QUIVER_SUBSEQ_529068-602109_OBJg0423111 or mRNA:PAV01_REGINAg0005231 or mRNA:PAV04_REGINAg0201441 or mRNA:PAV01_REGINAg0005231 or mRNA:PAV04_REGINAg0201441.
- Oxaloacetate_c + ATP_c → ADP_c + Phosphoenolpyruvate_c + CO2_c in the cytosol. phosphoenolpyruvate carboxykinase [ATP], putative / PEP carboxykinase, putative / PEPCK, putative (EC 4.1.1.49), encoded by mRNA:PAV06_REGINAg0294491 or mRNA:PAV06_REGINAg0294081 or mRNA:PAV01_REGINAg0076361 or mRNA:PAV06_REGINAg0294501 or mRNA:PAV06_REGINAg0294491 or mRNA:PAV06_REGINAg0294081 or mRNA:PAV01_REGINAg0076361 or mRNA:PAV06_REGINAg0294501 or mRNA:PAV06_REGINAg0294091.
- (S)-Malate_m + NAD+ ⇌ Oxaloacetate_m + NADH + H+_m in the mitochondrion. malate dehydrogenase [NAD], mitochondrial (EC 1.1.1.37), encoded by mRNA:PAV01_REGINAg0005231 or mRNA:PAV04_REGINAg0201441 or mRNA:000160F_QUIVER_SUBSEQ_529068-602109_OBJg0423111 or mRNA:000579F_QUIVER_OBJg0464431 or mRNA:PAV04_REGINAg0209111 or mRNA:PAV08_REGINAg0386781 or mRNA:PAV06_REGINAg0294771 or mRNA:PAV05_REGINAg0255761 or mRNA:PAV06_REGINAg0294311 or mRNA:PAV04_REGINAg0192091 or mRNA:PAV08_REGINAg0386781 or mRNA:PAV06_REGINAg0294771 or mRNA:PAV06_REGINAg0294311 or mRNA:000579F_QUIVER_OBJg0464431 or mRNA:000160F_QUIVER_SUBSEQ_529068-602109_OBJg0423111 or mRNA:PAV05_REGINAg0255761 or mRNA:PAV04_REGINAg0209111 or mRNA:000160F_QUIVER_SUBSEQ_529068-602109_OBJg0423111 or mRNA:000579F_QUIVER_OBJg0464431 or mRNA:PAV04_REGINAg0209111 or mRNA:PAV06_REGINAg0294771 or mRNA:PAV08_REGINAg0386781 or mRNA:PAV06_REGINAg0294311 or mRNA:PAV05_REGINAg0255761 or mRNA:000160F_QUIVER_SUBSEQ_529068-602109_OBJg0423111 or mRNA:PAV06_REGINAg0294771 or mRNA:PAV08_REGINAg0386781 or mRNA:000579F_QUIVER_OBJg0464431 or mRNA:PAV06_REGINAg0294311 or mRNA:PAV04_REGINAg0209111 or mRNA:PAV08_REGINAg0386781 or mRNA:PAV06_REGINAg0294771 or mRNA:PAV06_REGINAg0294311 or mRNA:000579F_QUIVER_OBJg0464431 or mRNA:PAV05_REGINAg0255761 or mRNA:000160F_QUIVER_SUBSEQ_529068-602109_OBJg0423111 or mRNA:PAV01_REGINAg0005231 or mRNA:PAV04_REGINAg0201441 or mRNA:PAV01_REGINAg0005231 or mRNA:PAV04_REGINAg0201441.
- (S)-Malate_x + NAD+_x ⇌ Oxaloacetate_x + NADH_x + H+_x in the compartment x. malate dehydrogenase, glyoxysomal, putative (EC 1.1.1.37), encoded by mRNA:PAV01_REGINAg0005231 or mRNA:PAV04_REGINAg0201441 or mRNA:000160F_QUIVER_SUBSEQ_529068-602109_OBJg0423111 or mRNA:000579F_QUIVER_OBJg0464431 or mRNA:PAV04_REGINAg0209111 or mRNA:PAV08_REGINAg0386781 or mRNA:PAV06_REGINAg0294771 or mRNA:PAV05_REGINAg0255761 or mRNA:PAV06_REGINAg0294311 or mRNA:PAV04_REGINAg0192091 or mRNA:PAV08_REGINAg0386781 or mRNA:PAV06_REGINAg0294771 or mRNA:PAV06_REGINAg0294311 or mRNA:000579F_QUIVER_OBJg0464431 or mRNA:000160F_QUIVER_SUBSEQ_529068-602109_OBJg0423111 or mRNA:PAV05_REGINAg0255761 or mRNA:PAV04_REGINAg0209111 or mRNA:000160F_QUIVER_SUBSEQ_529068-602109_OBJg0423111 or mRNA:000579F_QUIVER_OBJg0464431 or mRNA:PAV04_REGINAg0209111 or mRNA:PAV06_REGINAg0294771 or mRNA:PAV08_REGINAg0386781 or mRNA:PAV06_REGINAg0294311 or mRNA:PAV05_REGINAg0255761 or mRNA:000160F_QUIVER_SUBSEQ_529068-602109_OBJg0423111 or mRNA:PAV06_REGINAg0294771 or mRNA:PAV08_REGINAg0386781 or mRNA:000579F_QUIVER_OBJg0464431 or mRNA:PAV06_REGINAg0294311 or mRNA:PAV04_REGINAg0209111 or mRNA:PAV08_REGINAg0386781 or mRNA:PAV06_REGINAg0294771 or mRNA:PAV06_REGINAg0294311 or mRNA:000579F_QUIVER_OBJg0464431 or mRNA:PAV05_REGINAg0255761 or mRNA:000160F_QUIVER_SUBSEQ_529068-602109_OBJg0423111 or mRNA:PAV01_REGINAg0005231 or mRNA:PAV04_REGINAg0201441 or mRNA:PAV01_REGINAg0005231 or mRNA:PAV04_REGINAg0201441.
- (S)-Malate_p + NAD+ ⇌ Oxaloacetate_p + NADH + H+_p in the compartment p. malate dehydrogenase [NAD], chloroplast (MDH) (EC 1.1.1.37), encoded by mRNA:PAV01_REGINAg0005231 or mRNA:PAV04_REGINAg0201441 or mRNA:000160F_QUIVER_SUBSEQ_529068-602109_OBJg0423111 or mRNA:000579F_QUIVER_OBJg0464431 or mRNA:PAV04_REGINAg0209111 or mRNA:PAV08_REGINAg0386781 or mRNA:PAV06_REGINAg0294771 or mRNA:PAV05_REGINAg0255761 or mRNA:PAV06_REGINAg0294311 or mRNA:PAV04_REGINAg0192091 or mRNA:PAV08_REGINAg0386781 or mRNA:PAV06_REGINAg0294771 or mRNA:PAV06_REGINAg0294311 or mRNA:000579F_QUIVER_OBJg0464431 or mRNA:000160F_QUIVER_SUBSEQ_529068-602109_OBJg0423111 or mRNA:PAV05_REGINAg0255761 or mRNA:PAV04_REGINAg0209111 or mRNA:000160F_QUIVER_SUBSEQ_529068-602109_OBJg0423111 or mRNA:000579F_QUIVER_OBJg0464431 or mRNA:PAV04_REGINAg0209111 or mRNA:PAV06_REGINAg0294771 or mRNA:PAV08_REGINAg0386781 or mRNA:PAV06_REGINAg0294311 or mRNA:PAV05_REGINAg0255761 or mRNA:000160F_QUIVER_SUBSEQ_529068-602109_OBJg0423111 or mRNA:PAV06_REGINAg0294771 or mRNA:PAV08_REGINAg0386781 or mRNA:000579F_QUIVER_OBJg0464431 or mRNA:PAV06_REGINAg0294311 or mRNA:PAV04_REGINAg0209111 or mRNA:PAV08_REGINAg0386781 or mRNA:PAV06_REGINAg0294771 or mRNA:PAV06_REGINAg0294311 or mRNA:000579F_QUIVER_OBJg0464431 or mRNA:PAV05_REGINAg0255761 or mRNA:000160F_QUIVER_SUBSEQ_529068-602109_OBJg0423111 or mRNA:PAV01_REGINAg0005231 or mRNA:PAV04_REGINAg0201441 or mRNA:PAV01_REGINAg0005231 or mRNA:PAV04_REGINAg0201441.
- ATP_c + Citrate_c + CoA_c → ADP_c + Orthophosphate_c + Acetyl-CoA + Oxaloacetate_c in the cytosol. ATP-citrate synthase, putative / ATP-citrate (pro-S-)-lyase, putative / citrate cleavage enzyme, putative (EC 2.3.3.8), encoded by mRNA:PAV01_REGINAg0014551 or mRNA:PAV01_REGINAg0038881 or mRNA:PAV01_REGINAg0038881 or mRNA:PAV01_REGINAg0014551 or mRNA:PAV01_REGINAg0038881 or mRNA:PAV01_REGINAg0014551 or mRNA:PAV01_REGINAg0015621 or mRNA:PAV01_REGINAg0015621.
- (S)-Malate_m ⇌ Fumarate + H2O_m in the mitochondrion. fumarate hydratase, putative / fumarase, putative (EC 4.2.1.2), encoded by mRNA:PAV08_REGINAg0402091.
- Citrate_m ⇌ Isocitrate in the mitochondrion. aconitate hydratase, cytoplasmic, putative / citrate hydro-lyase/aconitase, putative (EC 4.2.1.3), encoded by mRNA:PAV03_REGINAg0170871 or mRNA:PAV07_REGINAg0346251 or mRNA:PAV03_REGINAg0170871 or mRNA:PAV07_REGINAg0346251 or mRNA:PAV07_REGINAg0346251 or mRNA:PAV03_REGINAg0170871.
- Citrate_c ⇌ Isocitrate_c in the cytosol. aconitate hydratase, cytoplasmic / citrate hydro-lyase / aconitase (ACO) (EC 4.2.1.3), encoded by mRNA:PAV03_REGINAg0170871 or mRNA:PAV07_REGINAg0346251 or mRNA:PAV03_REGINAg0170871 or mRNA:PAV07_REGINAg0346251 or mRNA:PAV07_REGINAg0346251 or mRNA:PAV03_REGINAg0170871.
- cis-Aconitate + H2O_x ⇌ Isocitrate_x in the compartment x. aconitate hydratase, cytoplasmic, putative / citrate hydro-lyase/aconitase, putative (EC 4.2.1.3), encoded by mRNA:PAV03_REGINAg0170871 or mRNA:PAV07_REGINAg0346251 or mRNA:PAV03_REGINAg0170871 or mRNA:PAV07_REGINAg0346251 or mRNA:PAV07_REGINAg0346251 or mRNA:PAV03_REGINAg0170871.
- Ubiquinone + Succinate ⇌ Ubiquinol + Fumarate in the compartment p. succinate dehydrogenase [ubiquinone] flavoprotein subunit, mitochondrial, putative / flavoprotein subunit of complex II, putative (EC 1.3.5.1), encoded by mRNA:PAV07_REGINAg0343611 or mRNA:PAV03_REGINAg0181591 or mRNA:PAV06_REGINAg0291631 or mRNA:PAV03_REGINAg0181591 or mRNA:PAV06_REGINAg0291631 or mRNA:PAV07_REGINAg0343611.
- Thiamin diphosphate_m + 2-Oxoglutarate_m → 3-Carboxy-1-hydroxypropyl-ThPP + CO2_m in the mitochondrion. 2-oxoglutarate dehydrogenase E1 component, putative / oxoglutarate decarboxylase, putative / alpha-ketoglutaric dehydrogenase, putative (EC 1.2.4.2), encoded by mRNA:PAV02_REGINAg0124911 or mRNA:PAV02_REGINAg0124891 or mRNA:PAV02_REGINAg0124901 or mRNA:PAV02_REGINAg0124881 or mRNA:PAV02_REGINAg0124911 or mRNA:PAV02_REGINAg0124891 or mRNA:PAV02_REGINAg0124901 or mRNA:PAV02_REGINAg0124881.
- Enzyme N6-(lipoyl)lysine + 3-Carboxy-1-hydroxypropyl-ThPP → [Dihydrolipoyllysine-residue succinyltransferase]S-succinyldihydrolipoyllysine + Thiamin diphosphate_m in the mitochondrion. 2-oxoglutarate dehydrogenase E1 component, putative / oxoglutarate decarboxylase, putative / alpha-ketoglutaric dehydrogenase, putative (EC 1.2.4.2), encoded by mRNA:PAV02_REGINAg0124911 or mRNA:PAV02_REGINAg0124891 or mRNA:PAV02_REGINAg0124901 or mRNA:PAV02_REGINAg0124881 or mRNA:PAV02_REGINAg0124911 or mRNA:PAV02_REGINAg0124891 or mRNA:PAV02_REGINAg0124901 or mRNA:PAV02_REGINAg0124881.
- Succinyl-CoA + Enzyme N6-(dihydrolipoyl)lysine ⇌ [Dihydrolipoyllysine-residue succinyltransferase]S-succinyldihydrolipoyllysine + CoA_m in the mitochondrion. 2-oxoacid dehydrogenase family protein (EC 2.3.1.61), encoded by mRNA:PAV04_REGINAg0215971 or mRNA:PAV03_REGINAg0170551 or mRNA:PAV04_REGINAg0215971 or mRNA:PAV03_REGINAg0170551.
- Succinate_m + ATP_m + CoA_m ⇌ ADP_m + Orthophosphate_m + Succinyl-CoA in the mitochondrion. succinyl-CoA synthetase (EC 6.2.1.5), encoded by mRNA:PAV08_REGINAg0396081 or mRNA:PAV05_REGINAg0262471 or mRNA:PAV05_REGINAg0262471.

Genes: mRNA:PAV06_REGINAg0294491, mRNA:PAV06_REGINAg0294081, mRNA:PAV01_REGINAg0076361, mRNA:PAV06_REGINAg0294501, mRNA:PAV06_REGINAg0294091, mRNA:PAV01_REGINAg0005231, mRNA:PAV04_REGINAg0201441, mRNA:000160F_QUIVER_SUBSEQ_529068-602109_OBJg0423111, mRNA:000579F_QUIVER_OBJg0464431, mRNA:PAV04_REGINAg0209111, mRNA:PAV08_REGINAg0386781, mRNA:PAV06_REGINAg0294771, mRNA:PAV05_REGINAg0255761, mRNA:PAV06_REGINAg0294311, mRNA:PAV04_REGINAg0192091, mRNA:PAV01_REGINAg0014551, mRNA:PAV01_REGINAg0038881, mRNA:PAV01_REGINAg0015621, mRNA:PAV02_REGINAg0124911, mRNA:PAV02_REGINAg0124891, mRNA:PAV02_REGINAg0124901, mRNA:PAV02_REGINAg0124881, mRNA:PAV08_REGINAg0402091, mRNA:PAV03_REGINAg0170871, mRNA:PAV07_REGINAg0346251, mRNA:PAV07_REGINAg0343611, mRNA:PAV03_REGINAg0181591, mRNA:PAV06_REGINAg0291631, mRNA:PAV04_REGINAg0215971, mRNA:PAV03_REGINAg0170551, mRNA:PAV08_REGINAg0396081, mRNA:PAV05_REGINAg0262471